One subsystem of AGORA2 Streptococcus sanguinis SK49, a genome-scale metabolic model of Streptococcus sanguinis SK49, version 2.01: 5 reactions and 3 genes.

1. GD1b synthase
   CMP-N-acetyl-beta-neuraminate(2-) + ganglioside GM1 <-> CMP + GD1b + H+  (cytosol)
   Genes: HMPREF9380_RS08605 or HMPREF9380_RS07335

2. GD2 synthase
   N-Acetyl-D-galactosaminyl-1,4-beta-N-acetylneuraminyl-2,3-alpha-D- galactosyl-1,4-beta-D-glucosylceramide + CMP-N-acetyl-beta-neuraminate(2-) <-> CMP + GD2 + H+  (cytosol)
   Genes: HMPREF9380_RS07335 or HMPREF9380_RS08605

3. GQ1 synthase
   CMP-N-acetyl-beta-neuraminate(2-) + GT1a <-> CMP + GQ1 + H+  (cytosol)
   Genes: HMPREF9380_RS07335 or HMPREF9380_RS08605

4. GT1b synthase
   CMP-N-acetyl-beta-neuraminate(2-) + N-acetylneuraminosyl-D-galactosyl-N-acetyl-D-galactosaminyl-(N-acetylneuraminosyl)-D-galactosyl-D-glucosylceramide dianion <-> CMP + GT1b + H+  (cytosol)
   Genes: HMPREF9380_RS07335 or HMPREF9380_RS08605

5. Sialidase, Cytosol (Neu2)
   GT1b + H2O -> N-acetylneuraminate + GD1b  (cytosol)
   Genes: HMPREF9380_RS09185

Subsystem: O-glycan degradation